1120941.3 (emmamglass/ProbioticsAndWomensHealth): D-Glutamine and D-glutamate metabolism
Organism: Actinomyces dentalis DSM 19115
3 reactions and 5 genes.
The model file names no subsystems; reactions are grouped by the subsystem or pathway that their identifiers have in BiGG, VMH, KEGG or MetaCyc, so a group may be only a fragment of its pathway.
Identifiers like ndk:I601_2734 are KEGG genes, often of other species, which seem to stand in for this genome's matching genes.

1. UDP-N-acetylmuramate:L-alanine ligase (ADP-forming), EC 6.3.2.8
   UDP-MurNAc + ATP + L-Alanine → UDP-N-acetylmuramoyl-L-alanine + ADP + Phosphate + H+  (cytosol)
   Genes: ndk:I601_2734 or acq:AM609_03865

2. UDP-N-acetylmuramoyl-L-alanine:D-glutamate ligase(ADP-forming), EC 6.3.2.9
   D-Glutamate + UDP-N-acetylmuramoyl-L-alanine + ATP → UDP-N-acetylmuramoyl-L-alanyl-D-glutamate + ADP + Phosphate + H+  (cytosol)
   Genes: sfu:Sfum_3468 or acq:AM609_03850

3. Glutamate Racemase, EC 5.1.1.3
   L-Glutamate ⇌ D-Glutamate  (cytosol)
   Genes: actz:CWT12_08665